Pyruvate metabolism in Escherichia coli
Subsystem of Escherichia_coli_str_K_12_substr_MG1655.mat&Lactobacillus_plantarum_JDM1.mat (Aruldoss-Immanuel/Community_model), a genome-scale metabolic model of Escherichia coli. It holds 38 reactions and 72 genes.

reaction | equation | compartment | EC | gene rule | PMID
ACALD_org1: acetaldehyde dehydrogenase (acetylating) | acetaldehyde + CoA + NAD+ <-> Acetyl-CoA + H+ + NADH | unknownCompartment1 | - | 511145.12.peg.1290_org1 | -
ACCOACL_org1: Acetyl-CoA:carbon-dioxide ligase (ADP-forming) | Acetyl-CoA + Carboxybiotin-carboxyl-carrier protein -> Holocarboxylase (biotin covalent bound to Lys residue of apoC) + Malonyl-CoA | unknownCompartment1 | - | 511145.12.peg.192_org1 and 511145.12.peg.2411_org1 | -
POR4_org1: Pyruvate-flavodoxin oxidoreductase (EC 1.2.7.-) | Acetyl-CoA + CO2 + Reduced ferredoxin <-> CoA + Oxidized ferredoxin + H+ + pyruvate | unknownCompartment1 | - | 511145.12.peg.1440_org1 | -
LDH_D_org1: D-Lactate Dehydrogenase | (R)-lactate + NAD+ <-> H+ + NADH + pyruvate | unknownCompartment1 | - | 511145.12.peg.1443_org1 or 511145.12.peg.2214_org1 | -
PFL_org1: pyruvate formate lyase | CoA + pyruvate -> Acetyl-CoA + Formate | unknownCompartment1 | - | 511145.12.peg.2682_org1 or 511145.12.peg.3208_org1 or (511145.12.peg.4072_org1 and 511145.12.peg.4073_org1) or (511145.12.peg.850_org1 and 511145.12.peg.851_org1) or (511145.12.peg.933_org1 and 511145.12.peg.934_org1) | -
PTAr_org1: phosphotransacetylase | Acetyl-CoA + phosphate <-> Acetyl phosphate + CoA | unknownCompartment1 | - | 511145.12.peg.2392_org1 | -
ACKr_org1: acetate kinase | acetate + ATP <-> Acetyl phosphate + ADP | unknownCompartment1 | - | 511145.12.peg.2391_org1 or 511145.12.peg.3209_org1 | -
ACYP_2_org1: acylphosphatase (2) | Acetyl phosphate + H2O -> acetate + H+ + phosphate | unknownCompartment1 | - | 511145.12.peg.1003_org1 | -
FHL_org1: Formate-hydrogen lyase | Formate + H+ -> CO2 + Hydrogen | unknownCompartment1 | - | - | -
POX_org1: pyruvate oxidase | H2O + pyruvate + Ubiquinone-8 -> acetate + CO2 + Ubiquinol-8 | unknownCompartment1 | - | 511145.12.peg.900_org1 | -
AKGS_org1: 2-Oxogluterate synthase | CO2 + NADH + Succinyl-CoA -> 2-Oxoglutarate + CoA + NAD+ | unknownCompartment1 | - | 511145.12.peg.756_org1 and 511145.12.peg.757_org1 | -
ALCD19_org1: alcohol dehydrogenase (glycerol) | D-Glyceraldehyde + H+ + NADH <-> Glycerol + NAD+ | unknownCompartment1 | - | 511145.12.peg.1290_org1 or 511145.12.peg.1545_org1 or 511145.12.peg.332_org1 or 511145.12.peg.3705_org1 or 511145.12.peg.4400_org1 | -
LCADi_org1: Lactaldehyde Dehydrogenase | H2O + (S)-lactaldehyde + NAD+ -> 2 H+ + (S)-lactate + NADH | unknownCompartment1 | - | 511145.12.peg.1478_org1 or 511145.12.peg.3704_org1 | -
L_LACD_org1: L-Lactate dehydrogenase, irreversible | 2 Ferricytochrome c + (S)-lactate -> 2 Ferrocytochrome C + 2 H+ + pyruvate | unknownCompartment1 | - | 511145.12.peg.3724_org1 | -
L_LACD2_org1: L-Lactate dehydrogenase (ubiquinone) | (S)-lactate + Ubiquinone-8 -> pyruvate + Ubiquinol-8 | unknownCompartment1 | - | 511145.12.peg.3724_org1 | -
L_LACD3_org1: L-Lactate dehydrogenase (menaquinone) | (S)-lactate + Menaquinone 8 -> Menaquinol 8 + pyruvate | unknownCompartment1 | - | 511145.12.peg.3724_org1 | -
ME2_org1: Malic Enzyme (NADP) | (S)-malate(2-) + NADP+ -> CO2 + NADPH + pyruvate | unknownCompartment1 | - | 511145.12.peg.2557_org1 | -
PPCr_org1: phosphoenolpyruvate carboxylase, reversible | H+ + Oxaloacetate + phosphate <-> CO2 + H2O + Phosphoenolpyruvate | unknownCompartment1 | - | 511145.12.peg.4077_org1 | -
DHAPT_org1: Dihydroxyacetone phosphotransferase | glycerone + Phosphoenolpyruvate -> Dihydroxyacetone phosphate + pyruvate | unknownCompartment1 | - | 511145.12.peg.1245_org1 and 511145.12.peg.1246_org1 and 511145.12.peg.1247_org1 | -
MGSA_org1: Methylglyoxal Synthase | Dihydroxyacetone phosphate -> methylglyoxal + phosphate | unknownCompartment1 | - | 511145.12.peg.997_org1 | -
LGTHL_org1: Lactoylglutathione Lyase | Reduced glutathione + methylglyoxal -> (R)-S-lactoylglutathionate(1-) | unknownCompartment1 | - | 511145.12.peg.1722_org1 | -
GLYOX_org1: Hydroxyacylglutathione Hydrolase | H2O + (R)-S-lactoylglutathionate(1-) -> Reduced glutathione + H+ + (R)-lactate | unknownCompartment1 | - | 511145.12.peg.214_org1 | -
D_LACD_org1: D-Lactate dehydrogenase irreversible | 2 Ferricytochrome c + (R)-lactate -> 2 Ferrocytochrome C + 2 H+ + pyruvate | unknownCompartment1 | - | 511145.12.peg.1443_org1 or 511145.12.peg.2214_org1 | -
LDH_D2_org1: D-lactate dehydrogenase | (R)-lactate + Ubiquinone-8 -> pyruvate + Ubiquinol-8 | unknownCompartment1 | - | 511145.12.peg.1443_org1 or 511145.12.peg.2214_org1 | -
ACALD_org2: acetaldehyde dehydrogenase (acetylating) | acetaldehyde + CoA + NAD+ <-> Acetyl-CoA + H+ + NADH | unknownCompartment2 | - | 644042.15.peg.3026_org2 or 644042.15.peg.291_org2 | -
ACCOACL_org2: Acetyl-CoA:carbon-dioxide ligase (ADP-forming) | Acetyl-CoA + Carboxybiotin-carboxyl-carrier protein -> Holocarboxylase (biotin covalent bound to Lys residue of apoC) + Malonyl-CoA | unknownCompartment2 | - | (644042.15.peg.539_org2 or 644042.15.peg.1447_org2) and (644042.15.peg.540_org2 or 644042.15.peg.1448_org2) | -
PTAr_org2: phosphotransacetylase | Acetyl-CoA + phosphate <-> Acetyl phosphate + CoA | unknownCompartment2 | - | 644042.15.peg.682_org2 | -
ACKr_org2: acetate kinase | acetate + ATP <-> Acetyl phosphate + ADP | unknownCompartment2 | - | 644042.15.peg.1925_org2 or 644042.15.peg.274_org2 or 644042.15.peg.196_org2 | -
ALCD19_org2: alcohol dehydrogenase (glycerol) | D-Glyceraldehyde + H+ + NADH <-> Glycerol + NAD+ | unknownCompartment2 | - | 644042.15.peg.1434_org2 or 644042.15.peg.3026_org2 or 644042.15.peg.2385_org2 or 644042.15.peg.291_org2 or 644042.15.peg.2518_org2 | -
DHAPT_org2: Dihydroxyacetone phosphotransferase | glycerone + Phosphoenolpyruvate -> Dihydroxyacetone phosphate + pyruvate | unknownCompartment2 | - | 644042.15.peg.158_org2 or 644042.15.peg.159_org2 or 644042.15.peg.156_org2 or 644042.15.peg.157_org2 or 644042.15.peg.159_org2 | -
LDH_D_org2: D-Lactate Dehydrogenase | (R)-lactate + NAD+ <-> H+ + NADH + pyruvate | unknownCompartment2 | - | 644042.15.peg.742_org2 or 644042.15.peg.741_org2 or 644042.15.peg.1763_org2 | -
PFL_org2: pyruvate formate lyase | CoA + pyruvate -> Acetyl-CoA + Formate | unknownCompartment2 | - | 644042.15.peg.2752_org2 or 644042.15.peg.2152_org2 or 644042.15.peg.2150_org2 or 644042.15.peg.2753_org2 | -
PYROX_org2: pyruvate oxidase | H+ + O2 + phosphate + pyruvate -> Acetyl phosphate + CO2 + Hydrogen peroxide | unknownCompartment2 | - | 644042.15.peg.2966_org2 or 644042.15.peg.724_org2 or 644042.15.peg.2968_org2 or 644042.15.peg.721_org2 or 644042.15.peg.2178_org2 or 644042.15.peg.723_org2 | -
D_LACD_org2: D-Lactate dehydrogenase irreversible | 2 Ferricytochrome c + (R)-lactate -> 2 Ferrocytochrome C + 2 H+ + pyruvate | unknownCompartment2 | - | 644042.15.peg.742_org2 or 644042.15.peg.741_org2 or 644042.15.peg.1763_org2 | -
LDH_D2_org2: D-lactate dehydrogenase | (R)-lactate + Ubiquinone-8 -> pyruvate + Ubiquinol-8 | unknownCompartment2 | - | 644042.15.peg.742_org2 or 644042.15.peg.741_org2 or 644042.15.peg.1763_org2 | -
L_LACD_org2: L-Lactate dehydrogenase, irreversible | 2 Ferricytochrome c + (S)-lactate -> 2 Ferrocytochrome C + 2 H+ + pyruvate | unknownCompartment2 | - | 644042.15.peg.442_org2 or 644042.15.peg.2017_org2 or 644042.15.peg.315_org2 or 644042.15.peg.1076_org2 or 644042.15.peg.1847_org2 or 644042.15.peg.925_org2 | -
L_LACD2_org2: L-Lactate dehydrogenase (ubiquinone) | (S)-lactate + Ubiquinone-8 -> pyruvate + Ubiquinol-8 | unknownCompartment2 | - | 644042.15.peg.442_org2 or 644042.15.peg.2017_org2 or 644042.15.peg.315_org2 or 644042.15.peg.1076_org2 or 644042.15.peg.1847_org2 or 644042.15.peg.925_org2 | -
L_LACD3_org2: L-Lactate dehydrogenase (menaquinone) | (S)-lactate + Menaquinone 8 -> Menaquinol 8 + pyruvate | unknownCompartment2 | - | 644042.15.peg.442_org2 or 644042.15.peg.2017_org2 or 644042.15.peg.315_org2 or 644042.15.peg.1076_org2 or 644042.15.peg.1847_org2 or 644042.15.peg.925_org2 | -